output_pathwaytools_IAI1 (PaulineGHG/aucomana), a genome-scale metabolic model of an organism or community that the file does not name: subsystems with one or two reactions (part 1 of 6)

L-carnitine degradation III
- (S)-malate + NAD+ → pyruvate + CO2 + NADH in the cytosol. malate dehydrogenase, (decarboxylating, NAD-requiring) (malic enzyme), encoded by ECIAI1_1483.

L-malate degradation II
- (S)-malate + NAD+ → pyruvate + CO2 + NADH in the cytosol. malate dehydrogenase, (decarboxylating, NAD-requiring) (malic enzyme), encoded by ECIAI1_1483.

glycerol-3-phosphate shuttle
- glycerone phosphate + NADH + H+ → sn-glycerol 3-phosphate + NAD+ in the cytosol. glycerol-3-phosphate dehydrogenase (NAD+), encoded by ECIAI1_3781.
- an electron-transfer quinone + sn-glycerol 3-phosphate → an electron-transfer quinol + glycerone phosphate in the cytosol. sn-glycerol-3-phosphate dehydrogenase (anaerobic), encoded by (ECIAI1_2321) or (ECIAI1_2319) or (ECIAI1_3569).

phosphatidate biosynthesis (yeast)
- glycerone phosphate + NADH + H+ → sn-glycerol 3-phosphate + NAD+ in the cytosol. glycerol-3-phosphate dehydrogenase (NAD+), encoded by ECIAI1_3781.

anthranilate degradation I (aerobic)
- anthranilate + dioxygen + NAD(P)H + 3 H+ → catechol + CO2 + ammonium + NAD(P)+ in the cytosol. fused nitric oxide dioxygenase; dihydropteridine reductase 2, encoded by ECIAI1_2605.

2-nitrobenzoate degradation II
- anthranilate + dioxygen + NAD(P)H + 3 H+ → catechol + CO2 + ammonium + NAD(P)+ in the cytosol. fused nitric oxide dioxygenase; dihydropteridine reductase 2, encoded by ECIAI1_2605.

photosynthesis light reactions
- NADP+ + H+ + 2 a reduced ferredoxin [iron-sulfur] cluster ⇌ 2 an oxidized ferredoxin [iron-sulfur] cluster + NADPH in the extracellular. ferredoxin-NADP reductase, encoded by ECIAI1_4129.
- hν [cytosol] + a reduced plastocyanin [cytosol] + an oxidized ferredoxin [iron-sulfur] cluster [extracellular] → an oxidized plastocyanin [cytosol] + a reduced ferredoxin [iron-sulfur] cluster [extracellular]. putative ferredoxin:oxidoreductase subunit, encoded by ECIAI1_1724.

NADPH to cytochrome c oxidase via plastocyanin
- NADP+ + H+ + 2 a reduced ferredoxin [iron-sulfur] cluster ⇌ 2 an oxidized ferredoxin [iron-sulfur] cluster + NADPH in the extracellular. ferredoxin-NADP reductase, encoded by ECIAI1_4129.

oxalate degradation VI
- formate + NAD+ ⇌ CO2 + NADH in the cytosol. formate dehydrogenase-N, alpha subunit, nitrate-inducible, encoded by (ECIAI1_4098) or (ECIAI1_1477) or (ECIAI1_4313).
- H+ + oxalyl-CoA → CO2 + formyl-CoA in the cytosol. putative oxalyl-CoA decarboxylase, encoded by ECIAI1_2438.

formate oxidation to CO2
- formate + NAD+ ⇌ CO2 + NADH in the cytosol. formate dehydrogenase-N, alpha subunit, nitrate-inducible, encoded by (ECIAI1_4098) or (ECIAI1_1477) or (ECIAI1_4313).

oxalate degradation III
- formate + NAD+ ⇌ CO2 + NADH in the cytosol. formate dehydrogenase-N, alpha subunit, nitrate-inducible, encoded by (ECIAI1_4098) or (ECIAI1_1477) or (ECIAI1_4313).
- H+ + oxalyl-CoA → CO2 + formyl-CoA in the cytosol. putative oxalyl-CoA decarboxylase, encoded by ECIAI1_2438.

tetrahydropteridine recycling
- a 4a-hydroxytetrahydropteridine → a 6,7-dihydropteridine + H2O in the cytosol. L-Phenylalanine,tetrahydrobiopterin:oxygen oxidoreductase, no gene assigned.
- a 6,7-dihydropteridine + NAD(P)H + H+ → a 5,6,7,8-tetrahydropteridine + NAD(P)+ in the cytosol. fused nitric oxide dioxygenase; dihydropteridine reductase 2, encoded by (ECIAI1_2605) or (ECIAI1_0559).

nitrate reduction IV (dissimilatory)
- nitrate + 2 a reduced [NapC protein] + 2 H+ → H2O + 2 an oxidized [NapC protein] + nitrite in the extracellular. nitrate reductase 2 (NRZ), encoded by (ECIAI1_1470) or (ECIAI1_1471) or (ECIAI1_2284) or (ECIAI1_1469) or (ECIAI1_1248) or (ECIAI1_2285) or (ECIAI1_1247) or (ECIAI1_1468) or (ECIAI1_1250) or (ECIAI1_2289) or (ECIAI1_1249).
- nitrite + 8 H+ + 6 a reduced c-type cytochrome → ammonium + 2 H2O + 6 an oxidized c-type cytochrome in the extracellular. nitrite reductase, formate-dependent, penta-heme cytochrome c, encoded by ECIAI1_4305.

assimilatory sulfate reduction I
- 3'-phosphoadenylyl-sulfate + a reduced thioredoxin → adenosine 3',5'-bisphosphate + an oxidized thioredoxin + sulfite + 2 H+ in the cytosol. 3'-phosphoadenosine 5'-phosphosulfate reductase, encoded by ECIAI1_2866.
- sulfite + 3 NADPH + 5 H+ → hydrogen sulfide + 3 H2O + 3 NADP+ in the cytosol. sulfite reductase, encoded by (ECIAI1_2867) or (ECIAI1_2868).

fructose degradation
- ATP + β-D-fructofuranose 1-phosphate → H+ + ADP + β-D-fructose 1,6-bisphosphate in the cytosol. fructose-1-phosphate kinase, encoded by ECIAI1_2248.

phosphopantothenate biosynthesis III (archaebacteria)
- 3-methyl-2-oxobutanoate + H2O + 5,10-methylene-tetrahydromethanopterin → 2-dehydropantoate + tetrahydromethanopterin in the cytosol. 3-methyl-2-oxobutanoate hydroxymethyltransferase, encoded by ECIAI1_0132.
- H+ + 2-dehydropantoate + NADPH → (R)-pantoate + NADP+ in the cytosol. 2-dehydropantoate reductase, NADPH-specific, encoded by ECIAI1_0425.

cyclopropane fatty acid (CFA) biosynthesis
- S-adenosyl-L-methionine + a [phospholipid] cis-olefinic fatty acid → a [phospholipid] fatty acid containing cyclopropane + S-adenosyl-L-homocysteine + H+ in the cytosol. cyclopropane fatty acyl phospholipid synthase (unsaturated-phospholipid methyltransferase), encoded by ECIAI1_1713.

peptidoglycan biosynthesis III (mycobacteria)
- decaprenyl-diphospho-N-acetylmuramoyl-pentapeptide + UDP-N-acetyl-α-D-glucosamine → H+ + decaprenyl-pyrophosphoryl-(N-acetylglucosamine)-N-acetylmuramyl-(pentapeptide) + UDP in the cytosol. N-acetylglucosaminyl transferase, encoded by ECIAI1_0089.
- 2 ditrans,octacis-undecaprenyldiphospho-[(N-acetyl-β-D-glucosaminyl)-(1,4)-]-N-acetyl-α-D-muramoyl-L-alanyl-γ-D-glutamyl-meso-2,6-diaminopimeloyl-D-alanyl-D-alanine → di-trans,octa-cis-undecaprenyl diphosphate + ditrans,octacis-undecaprenyldiphospho-[(N-acetyl-β-D-glucosaminyl)-(1,4)-]-N-acetyl-α-D-muramoyl-L-alanyl-γ-D-glutamyl-meso-2,6-diaminopimeloyl-D-alanyl-D-alanine in the cytosol. fused glycosyl transferase; transpeptidase, encoded by (ECIAI1_0147) or (ECIAI1_3356).

tRNA splicing I
- a 2'-phospho-[ligated tRNA] + NAD+ → a spliced tRNA + ADP ribose 1'',2''-cyclic phosphate + nicotinamide in the cytosol. 2'-phosphotransferase, encoded by ECIAI1_4548.

NAD biosynthesis III (from nicotinamide)
- H+ + β-nicotinamide D-ribonucleotide + ATP → NAD+ + diphosphate in the cytosol. bifunctional DNA-binding transcriptional repressor and NMN adenylyltransferase, encoded by ECIAI1_4613.

NAD salvage pathway IV (from nicotinamide riboside)
- H+ + β-nicotinamide D-ribonucleotide + ATP → NAD+ + diphosphate in the cytosol. bifunctional DNA-binding transcriptional repressor and NMN adenylyltransferase, encoded by ECIAI1_4613.

malonate decarboxylase activation
- 3'-dephospho-CoA + ATP → 2'-(5''-triphospho-α-D-ribosyl)-3'-dephospho-CoA + adenine in the cytosol. triphosphoribosyl-dephospho-CoA transferase, encoded by ECIAI1_0597.

L-selenocysteine biosynthesis II (archaea and eukaryotes)
- H2O + selenide + ATP → selenophosphate + phosphate + AMP in the cytosol. selenophosphate synthase, encoded by ECIAI1_1825.
- a tRNAsec + L-serine + ATP → an L-seryl-[tRNAsec] + diphosphate + AMP in the cytosol. seryl-tRNA synthetase, also charges selenocysteinyl-tRNA with serine, encoded by ECIAI1_0933.

quinate degradation I
- 3-dehydroquinate ⇌ 3-dehydroshikimate + H2O in the cytosol. 3-dehydroquinate dehydratase, encoded by ECIAI1_1746.

quinate degradation II
- 3-dehydroquinate ⇌ 3-dehydroshikimate + H2O in the cytosol. 3-dehydroquinate dehydratase, encoded by ECIAI1_1746.

gallate biosynthesis
- 3-dehydroquinate ⇌ 3-dehydroshikimate + H2O in the cytosol. 3-dehydroquinate dehydratase, encoded by ECIAI1_1746.

3-dehydroquinate biosynthesis I
- H2O + phosphoenolpyruvate + D-erythrose 4-phosphate ⇌ 3-deoxy-D-arabino-heptulosonate 7-phosphate + phosphate in the cytosol. 3-deoxy-D-arabino-heptulosonate-7-phosphate synthase, tryptophan repressible, encoded by (ECIAI1_2722) or (ECIAI1_0722) or (ECIAI1_1759).
- 3-deoxy-D-arabino-heptulosonate 7-phosphate → 3-dehydroquinate + phosphate in the cytosol. 3-dehydroquinate synthase, encoded by ECIAI1_3527.

acetyl-CoA fermentation to butanoate
- (3R)-3-hydroxybutanoyl-CoA ⇌ crotonyl-CoA + H2O in the cytosol. fused aldehyde dehydrogenase; enoyl-CoA hydratase, encoded by ECIAI1_1387.
- 2 acetyl-CoA ⇌ CoA + acetoacetyl-CoA in the cytosol. putative acetyl-CoA acetyltransferase, encoded by (ECIAI1_1397) or (ECIAI1_4038) or (ECIAI1_2419) or (ECIAI1_2954) or (ECIAI1_1489).

ethylmalonyl-CoA pathway
- (3R)-3-hydroxybutanoyl-CoA ⇌ crotonyl-CoA + H2O in the cytosol. fused aldehyde dehydrogenase; enoyl-CoA hydratase, encoded by ECIAI1_1387.
- 2 acetyl-CoA ⇌ CoA + acetoacetyl-CoA in the cytosol. putative acetyl-CoA acetyltransferase, encoded by (ECIAI1_1397) or (ECIAI1_4038) or (ECIAI1_2419) or (ECIAI1_2954) or (ECIAI1_1489).

ketogenesis
- (R)-3-hydroxybutanoate + NAD+ ⇌ NADH + H+ + acetoacetate in the cytosol. putative D-beta-hydroxybutyrate dehydrogenase, encoded by ECIAI1_1486.
- 2 acetyl-CoA ⇌ CoA + acetoacetyl-CoA in the cytosol. putative acetyl-CoA acetyltransferase, encoded by (ECIAI1_1397) or (ECIAI1_4038) or (ECIAI1_2419) or (ECIAI1_2954) or (ECIAI1_1489).

mannosylglycerate biosynthesis I
- H2O + 2-O-(α-D-mannosyl)-3-phospho-D-glycerate → 2-O-(α-D-mannosyl)-D-glycerate + phosphate in the cytosol. putative mannosyl-3-phosphoglycerate phosphatase (mngB-like), encoded by ECIAI1_2035.

acyl carrier protein metabolism
- all holo-acyl carrier proteins + H2O → 4'-phosphopantetheine + all apo-acyl carrier proteins + H+ in the cytosol. NADH-azoreductase, FMN-dependent, encoded by (ECIAI1_0404) or (ECIAI1_1407).
- all apo-acyl carrier proteins + CoA → adenosine 3',5'-bisphosphate + all holo-acyl carrier proteins + H+ in the cytosol. holo-[acyl-carrier-protein] synthase 1, encoded by (ECIAI1_2674) or (ECIAI1_3622).

cellulose and hemicellulose degradation (cellulolosome)
- a (1→4)-β-D-xylan + H2O → a (1->4)-β-D-xylan oligosaccharide in the cytosol. putative xylanase, encoded by ECIAI1_3899.

(1,4)-beta-D-xylan degradation
- a (1→4)-β-D-xylan + H2O → a (1->4)-β-D-xylan oligosaccharide in the cytosol. putative xylanase, encoded by ECIAI1_3899.

vancomycin resistance II
- D-alanyl-D-alanine + H2O → 2 D-alanine in the cytosol. D-ala-D-ala dipeptidase, Zn-dependent, encoded by ECIAI1_1498.

vancomycin resistance I
- D-alanyl-D-alanine + H2O → 2 D-alanine in the cytosol. D-ala-D-ala dipeptidase, Zn-dependent, encoded by ECIAI1_1498.
- (R)-lactate + NAD+ ⇌ pyruvate + NADH + H+ in the cytosol. fermentative D-lactate dehydrogenase, NAD-dependent, encoded by (ECIAI1_1380) or (ECIAI1_2211).

2,2'-dihydroxybiphenyl degradation
- (3E)-2-oxohex-3-enedioate + H+ → (2Z)-2-hydroxypenta-2,4-dienoate + CO2 in the cytosol. 2-oxo-hepta-3-ene-1,7-dioic acid hydratase, encoded by ECIAI1_4571.

2,3-dihydroxybenzoate degradation
- (3E)-2-oxohex-3-enedioate + H+ → (2Z)-2-hydroxypenta-2,4-dienoate + CO2 in the cytosol. 2-oxo-hepta-3-ene-1,7-dioic acid hydratase, encoded by ECIAI1_4571.

catechol degradation to 2-hydroxypentadienoate II
- (3E)-2-oxohex-3-enedioate + H+ → (2Z)-2-hydroxypenta-2,4-dienoate + CO2 in the cytosol. 2-oxo-hepta-3-ene-1,7-dioic acid hydratase, encoded by ECIAI1_4571.

4-amino-3-hydroxybenzoate degradation
- (3E)-2-oxohex-3-enedioate + H+ → (2Z)-2-hydroxypenta-2,4-dienoate + CO2 in the cytosol. 2-oxo-hepta-3-ene-1,7-dioic acid hydratase, encoded by ECIAI1_4571.

2-nitrobenzoate degradation I
- (3E)-2-oxohex-3-enedioate + H+ → (2Z)-2-hydroxypenta-2,4-dienoate + CO2 in the cytosol. 2-oxo-hepta-3-ene-1,7-dioic acid hydratase, encoded by ECIAI1_4571.

3-chlorocatechol degradation III (meta pathway)
- (3E)-2-oxohex-3-enedioate + H+ → (2Z)-2-hydroxypenta-2,4-dienoate + CO2 in the cytosol. 2-oxo-hepta-3-ene-1,7-dioic acid hydratase, encoded by ECIAI1_4571.

2-aminophenol degradation
- (3E)-2-oxohex-3-enedioate + H+ → (2Z)-2-hydroxypenta-2,4-dienoate + CO2 in the cytosol. 2-oxo-hepta-3-ene-1,7-dioic acid hydratase, encoded by ECIAI1_4571.

protocatechuate degradation III (para-cleavage pathway)
- (3E)-2-oxohex-3-enedioate + H+ → (2Z)-2-hydroxypenta-2,4-dienoate + CO2 in the cytosol. 2-oxo-hepta-3-ene-1,7-dioic acid hydratase, encoded by ECIAI1_4571.

orthanilate degradation
- (3E)-2-oxohex-3-enedioate + H+ → (2Z)-2-hydroxypenta-2,4-dienoate + CO2 in the cytosol. 2-oxo-hepta-3-ene-1,7-dioic acid hydratase, encoded by ECIAI1_4571.

2-amino-3-carboxymuconate semialdehyde degradation to 2-hydroxypentadienoate
- (3E)-2-oxohex-3-enedioate + H+ → (2Z)-2-hydroxypenta-2,4-dienoate + CO2 in the cytosol. 2-oxo-hepta-3-ene-1,7-dioic acid hydratase, encoded by ECIAI1_4571.

threo-tetrahydrobiopterin biosynthesis
- GTP + H2O → H+ + formate + 7,8-dihydroneopterin 3'-triphosphate in the cytosol. GTP cyclohydrolase I, encoded by ECIAI1_2231.
- 7,8-dihydroneopterin 3'-triphosphate → (6R)-6-pyruvoyl-5,6,7,8-tetrahydropterin + triphosphate + H+ in the cytosol. 6-pyruvoyl tetrahydrobiopterin synthase (PTPS), encoded by ECIAI1_2869.

erythro-tetrahydrobiopterin biosynthesis I
- GTP + H2O → H+ + formate + 7,8-dihydroneopterin 3'-triphosphate in the cytosol. GTP cyclohydrolase I, encoded by ECIAI1_2231.
- 7,8-dihydroneopterin 3'-triphosphate → (6R)-6-pyruvoyl-5,6,7,8-tetrahydropterin + triphosphate + H+ in the cytosol. 6-pyruvoyl tetrahydrobiopterin synthase (PTPS), encoded by ECIAI1_2869.

CMP-legionaminate biosynthesis I
- β-D-fructofuranose 6-phosphate + L-glutamine ⇌ L-glutamate + D-glucosamine 6-phosphate in the cytosol. L-glutamine:D-fructose-6-phosphate aminotransferase, encoded by ECIAI1_3913.
- D-glucosamine 6-phosphate ⇌ α-D-glucosamine 1-phosphate in the cytosol. phosphoglucosamine mutase, encoded by ECIAI1_3324.

superpathway of glycolysis and the Entner-Doudoroff pathway
- D-glucopyranose 6-phosphate + NADP+ → 6-phospho D-glucono-1,5-lactone + NADPH + H+ in the cytosol. glucose-6-phosphate dehydrogenase, encoded by ECIAI1_1925.
- 6-phospho D-glucono-1,5-lactone + H2O → H+ + D-gluconate 6-phosphate in the cytosol. 6-phosphogluconolactonase, encoded by (ECIAI1_0735) or (ECIAI1_3898).

PWY-8254
- cholate + NAD+ → H+ + NADH + 3α,12α-dihydroxy-7-oxo-5β-cholan-24-oate in the cytosol. 7-alpha-hydroxysteroid dehydrogenase, NAD-dependent, encoded by ECIAI1_1670.
- chenodeoxycholate + NAD+ → 7-oxolithocholate + NADH + H+ in the cytosol. chenodeoxycholate dehydrogenase, encoded by ECIAI1_1670.

8-amino-7-oxononanoate biosynthesis III
- H+ + L-alanine + pimeloyl-CoA → CO2 + CoA + (8S)-8-amino-7-oxononanoate in the cytosol. Putative 8-amino-7-oxononanoate synthase, encoded by (ECIAI1_0811) or (ECIAI1_3127).

molybdenum cofactor biosynthesis
- ATP [cytosol] + molybdate [extracellular] + H2O [cytosol] → ADP [cytosol] + phosphate [cytosol] + molybdate [cytosol] + H+ [cytosol]. molybdate transporter subunit; ATP-binding component of ABC superfamily, encoded by ECIAI1_0733.
- H+ + molybdopterin + ATP → diphosphate + molybdopterin adenine dinucleotide in the cytosol. molybdochelatase MogA, involved in Moco biosynthesis, encoded by ECIAI1_0010.

ethanol degradation I
- ethanol + NAD+ ⇌ acetaldehyde + NADH + H+ in the cytosol. alcohol dehydrogenase, 1-propanol preferring, encoded by (ECIAI1_3757) or (ECIAI1_2501) or (ECIAI1_0357) or (ECIAI1_1259) or (ECIAI1_1482).
- acetaldehyde + CoA + NAD+ ⇌ acetyl-CoA + NADH + H+ in the cytosol. putative aldehyde dehydrogenase, ethanolamine utilization protein, encoded by (ECIAI1_2503) or (ECIAI1_1259) or (ECIAI1_0352).

sulfoacetaldehyde degradation IV
- acetaldehyde + CoA + NAD+ ⇌ acetyl-CoA + NADH + H+ in the cytosol. putative aldehyde dehydrogenase, ethanolamine utilization protein, encoded by (ECIAI1_2503) or (ECIAI1_1259) or (ECIAI1_0352).

L-threonine degradation IV
- L-threonine ⇌ glycine + acetaldehyde in the cytosol. L-allo-threonine aldolase, PLP-dependent, encoded by ECIAI1_0910.
- acetaldehyde + CoA + NAD+ ⇌ acetyl-CoA + NADH + H+ in the cytosol. putative aldehyde dehydrogenase, ethanolamine utilization protein, encoded by (ECIAI1_2503) or (ECIAI1_1259) or (ECIAI1_0352).

2-deoxy-D-ribose degradation I
- 2-deoxy-D-ribose 5-phosphate ⇌ acetaldehyde + D-glyceraldehyde 3-phosphate in the cytosol. 2-deoxyribose-5-phosphate aldolase, NAD(P)-linked, encoded by ECIAI1_4604.
- acetaldehyde + CoA + NAD+ ⇌ acetyl-CoA + NADH + H+ in the cytosol. putative aldehyde dehydrogenase, ethanolamine utilization protein, encoded by (ECIAI1_2503) or (ECIAI1_1259) or (ECIAI1_0352).

pyruvate fermentation to ethanol III
- ethanol + NAD+ ⇌ acetaldehyde + NADH + H+ in the cytosol. alcohol dehydrogenase, 1-propanol preferring, encoded by (ECIAI1_3757) or (ECIAI1_2501) or (ECIAI1_0357) or (ECIAI1_1259) or (ECIAI1_1482).
- acetaldehyde + CoA + NAD+ ⇌ acetyl-CoA + NADH + H+ in the cytosol. putative aldehyde dehydrogenase, ethanolamine utilization protein, encoded by (ECIAI1_2503) or (ECIAI1_1259) or (ECIAI1_0352).

triethylamine degradation
- acetaldehyde + CoA + NAD+ ⇌ acetyl-CoA + NADH + H+ in the cytosol. putative aldehyde dehydrogenase, ethanolamine utilization protein, encoded by (ECIAI1_2503) or (ECIAI1_1259) or (ECIAI1_0352).

2-aminoethylphosphonate degradation I
- acetaldehyde + CoA + NAD+ ⇌ acetyl-CoA + NADH + H+ in the cytosol. putative aldehyde dehydrogenase, ethanolamine utilization protein, encoded by (ECIAI1_2503) or (ECIAI1_1259) or (ECIAI1_0352).

pyruvate fermentation to acetate III
- CoA + ATP + acetate ⇌ phosphate + acetyl-CoA + ADP in the cytosol. fused acyl-CoA synthetase: NAD(P)-binding subunit; ATP-binding subunit, encoded by ECIAI1_2702.

acetate and ATP formation from acetyl-CoA II
- CoA + ATP + acetate ⇌ phosphate + acetyl-CoA + ADP in the cytosol. fused acyl-CoA synthetase: NAD(P)-binding subunit; ATP-binding subunit, encoded by ECIAI1_2702.

ethanol degradation III
- acetaldehyde + H2O + NAD+ → NADH + 2 H+ + acetate in the cytosol. gamma-Glu-gamma-aminobutyraldehyde dehydrogenase, NAD(P)H-dependent, encoded by ECIAI1_1325.
- CoA + ATP + acetate → acetyl-CoA + diphosphate + AMP in the cytosol. acetyl-CoA synthetase, encoded by ECIAI1_4302.

acetate conversion to acetyl-CoA
- CoA + ATP + acetate → acetyl-CoA + diphosphate + AMP in the cytosol. acetyl-CoA synthetase, encoded by ECIAI1_4302.

cis-genanyl-CoA degradation
- CoA + ATP + acetate → acetyl-CoA + diphosphate + AMP in the cytosol. acetyl-CoA synthetase, encoded by ECIAI1_4302.

acetate and ATP formation from acetyl-CoA I
- ATP + acetate ⇌ ADP + acetyl phosphate in the cytosol. phosphoribosylglycinamide formyltransferase 2, encoded by (ECIAI1_3264) or (ECIAI1_1922) or (ECIAI1_2371).
- phosphate + acetyl-CoA ⇌ acetyl phosphate + CoA in the cytosol. phosphate acetyltransferase, encoded by (ECIAI1_2372) or (ECIAI1_2511) or (ECIAI1_2506).

methanogenesis from acetate
- ATP + acetate ⇌ ADP + acetyl phosphate in the cytosol. phosphoribosylglycinamide formyltransferase 2, encoded by (ECIAI1_3264) or (ECIAI1_1922) or (ECIAI1_2371).
- phosphate + acetyl-CoA ⇌ acetyl phosphate + CoA in the cytosol. phosphate acetyltransferase, encoded by (ECIAI1_2372) or (ECIAI1_2511) or (ECIAI1_2506).

glycine degradation (Stickland reaction)
- ATP + acetate ⇌ ADP + acetyl phosphate in the cytosol. phosphoribosylglycinamide formyltransferase 2, encoded by (ECIAI1_3264) or (ECIAI1_1922) or (ECIAI1_2371).

gallate degradation III (anaerobic)
- ATP + acetate ⇌ ADP + acetyl phosphate in the cytosol. phosphoribosylglycinamide formyltransferase 2, encoded by (ECIAI1_3264) or (ECIAI1_1922) or (ECIAI1_2371).
- phosphate + acetyl-CoA ⇌ acetyl phosphate + CoA in the cytosol. phosphate acetyltransferase, encoded by (ECIAI1_2372) or (ECIAI1_2511) or (ECIAI1_2506).

pyruvate fermentation to (R)-acetoin II
- H+ + 2 pyruvate → (S)-2-acetolactate + CO2 in the cytosol. acetolactate synthase III, encoded by (ECIAI1_0077) or (ECIAI1_3846) or (ECIAI1_3956) or (ECIAI1_3847) or (ECIAI1_0078) or (ECIAI1_3955).

pyruvate fermentation to (R)-acetoin I
- H+ + 2 pyruvate → (S)-2-acetolactate + CO2 in the cytosol. acetolactate synthase III, encoded by (ECIAI1_0077) or (ECIAI1_3846) or (ECIAI1_3956) or (ECIAI1_3847) or (ECIAI1_0078) or (ECIAI1_3955).
- (S)-2-acetolactate + an oxidized unknown electron carrier + H+ → diacetyl + CO2 + a reduced unknown two electron carrier in the cytosol. RXN-6081, no gene assigned.

pyruvate fermentation to butanol I
- 2 acetyl-CoA ⇌ CoA + acetoacetyl-CoA in the cytosol. putative acetyl-CoA acetyltransferase, encoded by (ECIAI1_1397) or (ECIAI1_4038) or (ECIAI1_2419) or (ECIAI1_2954) or (ECIAI1_1489).
- (S)-3-hydroxybutanoyl-CoA + NAD+ ⇌ acetoacetyl-CoA + NADH + H+ in the cytosol. putative 3-hydroxyacyl-CoA dehydrogenase, encoded by (ECIAI1_4039) or (ECIAI1_1488) or (ECIAI1_2418).

polyhydroxybutanoate biosynthesis
- 2 acetyl-CoA ⇌ CoA + acetoacetyl-CoA in the cytosol. putative acetyl-CoA acetyltransferase, encoded by (ECIAI1_1397) or (ECIAI1_4038) or (ECIAI1_2419) or (ECIAI1_2954) or (ECIAI1_1489).

isoprene biosynthesis II (engineered)
- 2 acetyl-CoA ⇌ CoA + acetoacetyl-CoA in the cytosol. putative acetyl-CoA acetyltransferase, encoded by (ECIAI1_1397) or (ECIAI1_4038) or (ECIAI1_2419) or (ECIAI1_2954) or (ECIAI1_1489).
- isopentenyl diphosphate ⇌ prenyl diphosphate in the cytosol. isopentenyl diphosphate isomerase, encoded by ECIAI1_3008.

glutaryl-CoA degradation
- 2 acetyl-CoA ⇌ CoA + acetoacetyl-CoA in the cytosol. putative acetyl-CoA acetyltransferase, encoded by (ECIAI1_1397) or (ECIAI1_4038) or (ECIAI1_2419) or (ECIAI1_2954) or (ECIAI1_1489).
- (S)-3-hydroxybutanoyl-CoA + NAD+ ⇌ acetoacetyl-CoA + NADH + H+ in the cytosol. putative 3-hydroxyacyl-CoA dehydrogenase, encoded by (ECIAI1_4039) or (ECIAI1_1488) or (ECIAI1_2418).

mevalonate pathway III (archaea)
- 2 acetyl-CoA ⇌ CoA + acetoacetyl-CoA in the cytosol. putative acetyl-CoA acetyltransferase, encoded by (ECIAI1_1397) or (ECIAI1_4038) or (ECIAI1_2419) or (ECIAI1_2954) or (ECIAI1_1489).
- isopentenyl diphosphate ⇌ prenyl diphosphate in the cytosol. isopentenyl diphosphate isomerase, encoded by ECIAI1_3008.

pyruvate fermentation to acetone
- 2 acetyl-CoA ⇌ CoA + acetoacetyl-CoA in the cytosol. putative acetyl-CoA acetyltransferase, encoded by (ECIAI1_1397) or (ECIAI1_4038) or (ECIAI1_2419) or (ECIAI1_2954) or (ECIAI1_1489).

pyruvate fermentation to butanol II (engineered)
- 2 acetyl-CoA ⇌ CoA + acetoacetyl-CoA in the cytosol. putative acetyl-CoA acetyltransferase, encoded by (ECIAI1_1397) or (ECIAI1_4038) or (ECIAI1_2419) or (ECIAI1_2954) or (ECIAI1_1489).
- (S)-3-hydroxybutanoyl-CoA + NAD+ ⇌ acetoacetyl-CoA + NADH + H+ in the cytosol. putative 3-hydroxyacyl-CoA dehydrogenase, encoded by (ECIAI1_4039) or (ECIAI1_1488) or (ECIAI1_2418).

2-methylpropene degradation
- 2 acetyl-CoA ⇌ CoA + acetoacetyl-CoA in the cytosol. putative acetyl-CoA acetyltransferase, encoded by (ECIAI1_1397) or (ECIAI1_4038) or (ECIAI1_2419) or (ECIAI1_2954) or (ECIAI1_1489).
- (S)-3-hydroxybutanoyl-CoA + NAD+ ⇌ acetoacetyl-CoA + NADH + H+ in the cytosol. putative 3-hydroxyacyl-CoA dehydrogenase, encoded by (ECIAI1_4039) or (ECIAI1_1488) or (ECIAI1_2418).

crotonate fermentation (to acetate and cyclohexane carboxylate)
- 2 acetyl-CoA ⇌ CoA + acetoacetyl-CoA in the cytosol. putative acetyl-CoA acetyltransferase, encoded by (ECIAI1_1397) or (ECIAI1_4038) or (ECIAI1_2419) or (ECIAI1_2954) or (ECIAI1_1489).
- (S)-3-hydroxybutanoyl-CoA + NAD+ ⇌ acetoacetyl-CoA + NADH + H+ in the cytosol. putative 3-hydroxyacyl-CoA dehydrogenase, encoded by (ECIAI1_4039) or (ECIAI1_1488) or (ECIAI1_2418).

mevalonate pathway II (archaea)
- 2 acetyl-CoA ⇌ CoA + acetoacetyl-CoA in the cytosol. putative acetyl-CoA acetyltransferase, encoded by (ECIAI1_1397) or (ECIAI1_4038) or (ECIAI1_2419) or (ECIAI1_2954) or (ECIAI1_1489).
- isopentenyl diphosphate ⇌ prenyl diphosphate in the cytosol. isopentenyl diphosphate isomerase, encoded by ECIAI1_3008.

isopropanol biosynthesis (engineered)
- 2 acetyl-CoA ⇌ CoA + acetoacetyl-CoA in the cytosol. putative acetyl-CoA acetyltransferase, encoded by (ECIAI1_1397) or (ECIAI1_4038) or (ECIAI1_2419) or (ECIAI1_2954) or (ECIAI1_1489).

(R)- and (S)-3-hydroxybutanoate biosynthesis (engineered)
- 2 acetyl-CoA ⇌ CoA + acetoacetyl-CoA in the cytosol. putative acetyl-CoA acetyltransferase, encoded by (ECIAI1_1397) or (ECIAI1_4038) or (ECIAI1_2419) or (ECIAI1_2954) or (ECIAI1_1489).
- (S)-3-hydroxybutanoyl-CoA + NAD+ ⇌ acetoacetyl-CoA + NADH + H+ in the cytosol. putative 3-hydroxyacyl-CoA dehydrogenase, encoded by (ECIAI1_4039) or (ECIAI1_1488) or (ECIAI1_2418).

mevalonate pathway I
- 2 acetyl-CoA ⇌ CoA + acetoacetyl-CoA in the cytosol. putative acetyl-CoA acetyltransferase, encoded by (ECIAI1_1397) or (ECIAI1_4038) or (ECIAI1_2419) or (ECIAI1_2954) or (ECIAI1_1489).
- isopentenyl diphosphate ⇌ prenyl diphosphate in the cytosol. isopentenyl diphosphate isomerase, encoded by ECIAI1_3008.

acetoacetate degradation (to acetyl CoA)
- 2 acetyl-CoA ⇌ CoA + acetoacetyl-CoA in the cytosol. putative acetyl-CoA acetyltransferase, encoded by (ECIAI1_1397) or (ECIAI1_4038) or (ECIAI1_2419) or (ECIAI1_2954) or (ECIAI1_1489).

methyl tert-butyl ether degradation
- 2 acetyl-CoA ⇌ CoA + acetoacetyl-CoA in the cytosol. putative acetyl-CoA acetyltransferase, encoded by (ECIAI1_1397) or (ECIAI1_4038) or (ECIAI1_2419) or (ECIAI1_2954) or (ECIAI1_1489).
- (S)-3-hydroxybutanoyl-CoA + NAD+ ⇌ acetoacetyl-CoA + NADH + H+ in the cytosol. putative 3-hydroxyacyl-CoA dehydrogenase, encoded by (ECIAI1_4039) or (ECIAI1_1488) or (ECIAI1_2418).

pyruvate fermentation to butanoate
- 2 acetyl-CoA ⇌ CoA + acetoacetyl-CoA in the cytosol. putative acetyl-CoA acetyltransferase, encoded by (ECIAI1_1397) or (ECIAI1_4038) or (ECIAI1_2419) or (ECIAI1_2954) or (ECIAI1_1489).
- (S)-3-hydroxybutanoyl-CoA + NAD+ ⇌ acetoacetyl-CoA + NADH + H+ in the cytosol. putative 3-hydroxyacyl-CoA dehydrogenase, encoded by (ECIAI1_4039) or (ECIAI1_1488) or (ECIAI1_2418).

mevalonate pathway IV (archaea)
- 2 acetyl-CoA ⇌ CoA + acetoacetyl-CoA in the cytosol. putative acetyl-CoA acetyltransferase, encoded by (ECIAI1_1397) or (ECIAI1_4038) or (ECIAI1_2419) or (ECIAI1_2954) or (ECIAI1_1489).
- isopentenyl diphosphate ⇌ prenyl diphosphate in the cytosol. isopentenyl diphosphate isomerase, encoded by ECIAI1_3008.

2-deoxy-D-ribose degradation II
- 2 acetyl-CoA ⇌ CoA + acetoacetyl-CoA in the cytosol. putative acetyl-CoA acetyltransferase, encoded by (ECIAI1_1397) or (ECIAI1_4038) or (ECIAI1_2419) or (ECIAI1_2954) or (ECIAI1_1489).
- D-glycerate + ATP → H+ + 2-phospho-D-glycerate + ADP in the cytosol. glycerate kinase II, encoded by (ECIAI1_3272) or (ECIAI1_0516).

PWY66-429
- ATP + acetyl-CoA + hydrogencarbonate → ADP + phosphate + malonyl-CoA + H+ in the cytosol. acetyl-CoA carboxylase, beta (carboxyltranferase) subunit, encoded by (ECIAI1_2393) or (ECIAI1_0185) or (ECIAI1_3399).
- malonyl-CoA + a soluble [acyl-carrier protein] → CoA + a malonyl-[acp] in the cytosol. malonyl-CoA-[acyl-carrier-protein] transacylase, encoded by ECIAI1_1127.

fatty acid biosynthesis initiation (type I)
- ATP + acetyl-CoA + hydrogencarbonate → ADP + phosphate + malonyl-CoA + H+ in the cytosol. acetyl-CoA carboxylase, beta (carboxyltranferase) subunit, encoded by (ECIAI1_2393) or (ECIAI1_0185) or (ECIAI1_3399).

jadomycin biosynthesis
- ATP + acetyl-CoA + hydrogencarbonate → ADP + phosphate + malonyl-CoA + H+ in the cytosol. acetyl-CoA carboxylase, beta (carboxyltranferase) subunit, encoded by (ECIAI1_2393) or (ECIAI1_0185) or (ECIAI1_3399).

phosphate acquisition
- H2O + a phosphate monoester → an alcohol + phosphate in the cytosol. phosphoanhydride phosphorylase, encoded by (ECIAI1_4287) or (ECIAI1_1021).

N-acetylneuraminate and N-acetylmannosamine degradation II
- N-acetylneuraminate ⇌ pyruvate + N-Acetyl-D-mannosamine in the cytosol. N-acetylneuraminate lyase, encoded by ECIAI1_3367.

L-cysteine biosynthesis I
- L-serine + acetyl-CoA → O-acetyl-L-serine + CoA in the cytosol. serine acetyltransferase, encoded by ECIAI1_3780.
- O-acetyl-L-serine + hydrogen sulfide → L-cysteine + acetate + H+ in the cytosol. cysteine synthase A, O-acetylserine sulfhydrolase A subunit, encoded by (ECIAI1_2472) or (ECIAI1_2478).

fatty acid beta-oxidation (peroxisome, yeast)
- a 2,3,4-saturated fatty acid + CoA + ATP → a 2,3,4-saturated fatty acyl CoA + diphosphate + AMP in the cytosol. 2,3,4-saturated fatty acyl-CoA synthetase, encoded by ECIAI1_1874.
- CoA + a 2,3,4-saturated 3-oxoacyl-CoA → a 2,3,4-saturated fatty acyl CoA + acetyl-CoA in the cytosol. beta-ketoacyl-CoA thiolase, anaerobic, subunit, encoded by (ECIAI1_1397) or (ECIAI1_4038) or (ECIAI1_2419).

4-aminobenzoate biosynthesis II
- 4-amino-4-deoxychorismate → H+ + 4-aminobenzoate + pyruvate in the cytosol. 4-amino-4-deoxychorismate lyase component of para-aminobenzoate synthase multienzyme complex, encoded by ECIAI1_1131.

4-aminobenzoate biosynthesis
- chorismate + L-glutamine ⇌ 4-amino-4-deoxychorismate + L-glutamate in the cytosol. aminodeoxychorismate synthase, subunit I, encoded by (ECIAI1_3499) or (ECIAI1_1881).
- 4-amino-4-deoxychorismate → H+ + 4-aminobenzoate + pyruvate in the cytosol. 4-amino-4-deoxychorismate lyase component of para-aminobenzoate synthase multienzyme complex, encoded by ECIAI1_1131.

adenine and adenosine salvage II
- H2O + adenosine → D-ribofuranose + adenine in the cytosol. ribonucleoside hydrolase 3, encoded by ECIAI1_0031.
- adenine + 5-phospho-α-D-ribose 1-diphosphate → AMP + diphosphate in the cytosol. adenine phosphoribosyltransferase, encoded by ECIAI1_0472.

adenine and adenosine salvage I
- adenosine + phosphate ⇌ adenine + α-D-ribose-1-phosphate in the cytosol. purine-nucleoside phosphorylase, encoded by ECIAI1_4607.
- adenine + 5-phospho-α-D-ribose 1-diphosphate → AMP + diphosphate in the cytosol. adenine phosphoribosyltransferase, encoded by ECIAI1_0472.

sulfate activation for sulfonation
- H+ + ATP + sulfate ⇌ adenosine 5'-phosphosulfate + diphosphate in the cytosol. sulfate adenylyltransferase, encoded by (ECIAI1_2854) or (ECIAI1_2853).
- adenosine 5'-phosphosulfate + ATP → H+ + 3'-phosphoadenylyl-sulfate + ADP in the cytosol. adenosine 5'-phosphosulfate kinase, encoded by ECIAI1_2852.

adenosine deoxyribonucleotides de novo biosynthesis
- ADP + a reduced thioredoxin → dADP + an oxidized thioredoxin + H2O in the cytosol. ADP reductase, encoded by (ECIAI1_2771) or (ECIAI1_2313) or (ECIAI1_2772) or (ECIAI1_2312).
- dADP + ATP → dATP + ADP in the cytosol. multifunctional nucleoside diphosphate kinase and apyrimidinic endonuclease and 3'-phosphodiesterase, encoded by ECIAI1_2570.

putrescine biosynthesis I
- L-arginine + H+ → agmatine + CO2 in the cytosol. biosynthetic arginine decarboxylase, PLP-binding, encoded by (ECIAI1_3071) or (ECIAI1_4347).
- H2O + agmatine → urea + putrescine in the cytosol. agmatinase, encoded by ECIAI1_3069.

L-arginine degradation III (arginine decarboxylase/agmatinase pathway)
- L-arginine + H+ → agmatine + CO2 in the cytosol. biosynthetic arginine decarboxylase, PLP-binding, encoded by (ECIAI1_3071) or (ECIAI1_4347).
- H2O + agmatine → urea + putrescine in the cytosol. agmatinase, encoded by ECIAI1_3069.

L-threonine degradation II
- glycine + acetyl-CoA ⇌ L-2-amino-3-oxobutanoate + CoA in the cytosol. glycine C-acetyltransferase, encoded by ECIAI1_3790.
- L-threonine + NAD+ → L-2-amino-3-oxobutanoate + NADH + H+ in the cytosol. threonine 3-dehydrogenase, NAD(P)-binding, encoded by ECIAI1_3789.

L-alanine degradation I
- L-alanine ⇌ D-alanine in the cytosol. alanine racemase 2, PLP-binding, encoded by (ECIAI1_4284) or (ECIAI1_1207).

PWY-8072
- L-alanine ⇌ D-alanine in the cytosol. alanine racemase 2, PLP-binding, encoded by (ECIAI1_4284) or (ECIAI1_1207).

ansatrienin biosynthesis
- L-alanine ⇌ D-alanine in the cytosol. alanine racemase 2, PLP-binding, encoded by (ECIAI1_4284) or (ECIAI1_1207).

acetaldehyde biosynthesis I
- ethanol + NAD+ ⇌ acetaldehyde + NADH + H+ in the cytosol. alcohol dehydrogenase, 1-propanol preferring, encoded by (ECIAI1_3757) or (ECIAI1_2501) or (ECIAI1_0357) or (ECIAI1_1259) or (ECIAI1_1482).

pyruvate fermentation to ethanol II
- ethanol + NAD+ ⇌ acetaldehyde + NADH + H+ in the cytosol. alcohol dehydrogenase, 1-propanol preferring, encoded by (ECIAI1_3757) or (ECIAI1_2501) or (ECIAI1_0357) or (ECIAI1_1259) or (ECIAI1_1482).
- pyruvate + H+ → acetaldehyde + CO2 in the cytosol. pyruvate dehydrogenase (pyruvate oxidase), thiamin-dependent, FAD-binding, encoded by ECIAI1_0911.

trehalose degradation VI (periplasmic)
- α,α-trehalose + H2O → β-D-glucopyranose + α-D-glucopyranose in the cytosol. cytoplasmic trehalase, encoded by (ECIAI1_3669) or (ECIAI1_1216).
- α-D-glucopyranose ⇌ β-D-glucopyranose in the cytosol. galactose-1-epimerase (mutarotase), encoded by (ECIAI1_4079) or (ECIAI1_0724).

allantoin degradation to ureidoglycolate II (ammonia producing)
- (S)-(+)-allantoin + H2O → H+ + allantoate in the cytosol. allantoinase, encoded by ECIAI1_0514.
- 2 H+ + allantoate + H2O → (S)-ureidoglycine + ammonium + CO2 in the cytosol. allantoate amidohydrolase, encoded by ECIAI1_0518.

allantoin degradation to ureidoglycolate I (urea producing)
- (S)-(+)-allantoin + H2O → H+ + allantoate in the cytosol. allantoinase, encoded by ECIAI1_0514.
- H2O + allantoate → (S)-ureidoglycolate + urea in the cytosol. allantoate amidohydrolase, encoded by ECIAI1_0518.